One subsystem of NP_bin_42_pep (JianfengLiu1/Biohydrogen_GEMs_iMeta), a genome-scale metabolic model of an organism or community that the file does not name: 10 reactions and 7 genes.
The model file names no subsystems; reactions are grouped by the subsystem or pathway that their identifiers have in BiGG, VMH, KEGG or MetaCyc, so a group may be only a fragment of its pathway.

1. Succinate dehydrogenase, EC 1.3.5.1
   Flavin adenine dinucleotide reduced + Fumarate => Flavin adenine dinucleotide oxidized + Succinate  (cytosol)
   Genes: NP_bin_42_GM002503 or NP_bin_42_GM002505

2. Succinyl-CoA synthetase (ADP-forming), EC 6.2.1.5
   ATP + Coenzyme A + Succinate <=> ADP + Phosphate + Succinyl-CoA  (cytosol)

3. Fumarase, EC 4.2.1.2
   Fumarate + H2O <=> L-Malate  (cytosol)

4. Malate dehydrogenase, EC 1.1.1.299, 1.1.1.37
   L-Malate + Nicotinamide adenine dinucleotide <=> H+ + Nicotinamide adenine dinucleotide - reduced + Oxaloacetate  (cytosol)
   Genes: NP_bin_42_GM002014

5. Citrate synthase, EC 2.3.3.1, 2.3.3.16, 2.3.3.3
   Acetyl-CoA + H2O + Oxaloacetate => Citrate + Coenzyme A + H+  (cytosol)
   Genes: NP_bin_42_GM000436

6. Aconitate hydratase, EC 4.2.1.3
   Citrate <=> Isocitrate  (cytosol)
   Genes: NP_bin_42_GM002610

7. Aconitase (half-reaction B, Isocitrate hydro-lyase), EC 4.2.1.3
   Cis-Aconitate + H2O <=> Isocitrate  (cytosol)
   Genes: NP_bin_42_GM002610

8. Isocitrate dehydrogenase (NADP), EC 1.1.1.42
   Isocitrate + Nicotinamide adenine dinucleotide phosphate <=> 2-Oxoglutarate + CO2 + Nicotinamide adenine dinucleotide phosphate - reduced  (cytosol)
   Genes: NP_bin_42_GM002611

9. 2-Oxogluterate dehydrogenase, EC 1.2.1.52, 1.2.4.2, 1.8.1.4, 2.3.1.61
   2-Oxoglutarate + Coenzyme A + Nicotinamide adenine dinucleotide => CO2 + Nicotinamide adenine dinucleotide - reduced + Succinyl-CoA  (cytosol)
   Genes: NP_bin_42_GM001845

10. Aconitase (half-reaction A, Citrate hydro-lyase), EC 4.2.1.3
   Citrate <=> Cis-Aconitate + H2O  (cytosol)
   Genes: NP_bin_42_GM002610

Genes: NP_bin_42_GM002610, NP_bin_42_GM001845, NP_bin_42_GM000436, NP_bin_42_GM002611, NP_bin_42_GM002014, NP_bin_42_GM002503, NP_bin_42_GM002505

Subsystem: Citric Acid Cycle